Folate Metabolism in Dehalococcoides mccartyi CG5
Subsystem of EMBL GEMs Dehalococcoides mccartyi CG5, a genome-scale metabolic model of Dehalococcoides mccartyi CG5. It holds 7 reactions and 5 genes.
The model file names no subsystems; reactions are grouped by the subsystem or pathway that their identifiers have in BiGG, VMH, KEGG or MetaCyc, so a group may be only a fragment of its pathway.

- Glycolaldehyde + H2O + NAD+ => Glycolate + 2 H+ + NADH in the cytosol. Glycolaldehyde dehydrogenase (EC 1.2.1.21), no gene assigned.
- ATP + 2 Amino 4 hydroxy 6 hydroxymethyl 7 8 dihydropteridine => AMP + H+ + 2 Amino 4 hydroxy 6 hydroxymethyl 7 8 dihydropteridine diphosphate in the cytosol. 2-amino-4-hydroxy-6-hydroxymethyldihydropteridine diphosphokinase, encoded by WP_012034247.1.
- 4-Aminobenzoate + 2 Amino 4 hydroxy 6 hydroxymethyl 7 8 dihydropteridine diphosphate => Dihydropteroate + Diphosphate in the cytosol. Dihydropteroate synthase (EC 2.5.1.15), encoded by WP_012034246.1.
- 5,10-Methylenetetrahydrofolate + NADP+ <=> 5,10-Methenyltetrahydrofolate + NADPH in the cytosol. Methylenetetrahydrofolate dehydrogenase (NADP) (EC 1.5.1.5), encoded by WP_011309175.1 or WP_011309178.1.
- H2O + 5,10-Methenyltetrahydrofolate <=> 10-Formyltetrahydrofolate + H+ in the cytosol. Methenyltetrahydrofolate cyclohydrolase (EC 3.5.4.9), encoded by WP_011309175.1 or WP_011309178.1.
- 10-Formyltetrahydrofolate + H2O => Formate + H+ + 5,6,7,8-Tetrahydrofolate in the cytosol. Formyltetrahydrofolate deformylase (EC 3.5.1.10), encoded by WP_011309599.1.
- ATP + Formate + 5,6,7,8-Tetrahydrofolate => 10-Formyltetrahydrofolate + ADP + Phosphate in the cytosol. Formate-tetrahydrofolate ligase (EC 6.3.4.3), encoded by WP_011309175.1 or WP_011309178.1.

Genes: WP_012034246.1, WP_011309599.1, WP_011309175.1, WP_011309178.1, WP_012034247.1